Pantothenate and CoA biosynthesis in an organism or community that the file does not name
Subsystem of bin30.mdl (vicru93/Community-scale-metabolic-modelling-in-AD), a genome-scale metabolic model of an organism or community that the file does not name. It holds 9 reactions and 13 genes.
The model file names no subsystems; reactions are grouped by the subsystem or pathway that their identifiers have in BiGG, VMH, KEGG or MetaCyc, so a group may be only a fragment of its pathway.

1. ATP:pantothenate 4'-phosphotransferase (rxn12510_c0), EC 2.7.1.33
   ATP + PAN -> ADP + H+ + 4-phosphopantothenate  (cytosol)
   Genes: bin30.fa_assembly.RAST.CDS.2157 and bin30.fa_assembly.RAST.CDS.2157_mRNA

2. ATP:pantothenate 4'-phosphotransferase (rxn03047_c0), EC 2.7.1.33
   ATP + N-Pantothenoylcysteine -> ADP + H+ + (R)-4'-Phosphopantothenoyl-L-cysteine  (cytosol)
   Genes: bin30.fa_assembly.RAST.CDS.2157 and bin30.fa_assembly.RAST.CDS.2157_mRNA

3. ATP:pantothenate 4'-phosphotransferase (rxn02128_c0), EC 2.7.1.34, 2.7.1.33
   ATP + Pantetheine -> ADP + H+ + Phosphopantetheine  (cytosol)
   Genes: bin30.fa_assembly.RAST.CDS.2157 and bin30.fa_assembly.RAST.CDS.2157_mRNA

4. ATP:pantetheine-4'-phosphate adenylyltransferase (rxn02175_c0), EC 2.7.7.3
   ATP + Phosphopantetheine -> PPi + Dephospho-CoA  (cytosol)
   Genes: bin30.fa_assembly.RAST.CDS.1165 and bin30.fa_assembly.RAST.CDS.1165_mRNA

5. ATP:dephospho-CoA 3'-phosphotransferase (rxn00100_c0), EC 2.7.1.24
   ATP + Dephospho-CoA -> ADP + CoA + H+  (cytosol)
   Genes: bin30.fa_assembly.RAST.CDS.674_mRNA and bin30.fa_assembly.RAST.CDS.674

6. 2,3-Dihydroxy-3-methylbutanoate:NADP+ oxidoreductase (isomerizing) (rxn02186_c0), EC 1.1.1.86
   NADPH + H+ + ALCTT <-> NADP + 2,3-Dihydroxy-isovalerate  (cytosol)
   Genes: bin30.fa_assembly.RAST.CDS.1658

7. 2,3-Dihydroxy-3-methylbutanoate hydro-lyase (rxn00898_c0), EC 4.2.1.9
   2,3-Dihydroxy-isovalerate -> H2O + 3-Methyl-2-oxobutanoate  (cytosol)
   Genes: bin30.fa_assembly.RAST.CDS.1655 and bin30.fa_assembly.RAST.CDS.213_mRNA and bin30.fa_assembly.RAST.CDS.1655_mRNA and bin30.fa_assembly.RAST.CDS.213

8. 5,10-Methylenetetrahydrofolate:3-methyl-2-oxobutanoate hydroxymethyltransferase (rxn00912_c0), EC 2.1.2.11
   H2O + 3-Methyl-2-oxobutanoate + 5-10-Methylenetetrahydrofolate <-> Tetrahydrofolate + 2-Dehydropantoate  (cytosol)
   Genes: bin30.fa_assembly.RAST.CDS.1366_mRNA and bin30.fa_assembly.RAST.CDS.1366

9. CoA:apo-[acyl-carrier-protein] pantetheinephosphotransferase (rxn06023_c0), EC 2.7.8.7, 2.7.8.-
   CoA + apo-ACP -> Adenosine 3-5-bisphosphate + ACP  (cytosol)